Phenylalanine metabolism in Gardnerella vaginalis
Subsystem of 2702.514 (emmamglass/bacterialvaginosis_interactions), a genome-scale metabolic model of Gardnerella vaginalis. It holds 6 reactions and 10 genes.
The model file names no subsystems; reactions are grouped by the subsystem or pathway that their identifiers have in BiGG, VMH, KEGG or MetaCyc, so a group may be only a fragment of its pathway.
Identifiers like sye:Syncc9902_1470 are KEGG genes, often of other species, which seem to stand in for this genome's matching genes.

1. Phenylpyruvate keto-enol-isomerase, EC 5.3.2.1
   Phenylpyruvate <-> enol-Phenylpyruvate  (cytosol)
   Genes: sye:Syncc9902_1470

2. Acetaldehyde Dehydrogenase (Acetylating), EC 1.2.1.10
   Acetaldehyde + NAD + CoA <-> Acetyl-CoA + NADH + H+  (cytosol)
   Genes: gvg:HMPREF0421_21285

3. Phenylalanine Transaminase, EC 2.6.1.1, 2.6.1.5, 2.6.1.57
   L-Glutamate + Phenylpyruvate <-> 2-Oxoglutarate + L-Phenylalanine  (cytosol)
   Genes: gvh:HMPREF9231_1230 or gvh:HMPREF9231_0222

4. 2-phenylacetamide amidohydrolase, EC 3.5.1.4
   2-Phenylacetamide + H2O + H+ <-> NH3 + PACT  (cytosol)
   Genes: lagg:B0E33_10030 or vei:Veis_0353

5. Phenylacetate-Coa Ligase, EC 6.2.1.30
   CoA + PACT + ATP -> AMP + Phenylacetyl-CoA + PPi + 2 H+  (cytosol)
   Genes: dov:DSCO28_35770 or dwd:DSCW_47150 or dalk:DSCA_28400

6. N-Benzoylglycine amidohydrolase, EC 3.5.1.32
   Hippurate + H2O <-> Glycine + Benzoate  (cytosol)
   Genes: spe:Spro_3206